# Metabolic pathways - Corynebacterium hadale (part 1 of 5)
KEGG pathway chad01100
Organism: Corynebacterium hadale (Prokaryotes > Bacteria > Actinomycetota > Corynebacterium)
Projected from a reference pathway through KEGG orthologs, so not all of it need apply to this organism.
Class: Pathway map

Fatty acid biosynthesis, elongation (module M00083, complete in this genome)
(1) Acetyl-[acyl-carrier protein] + Malonyl-[acyl-carrier protein] <=> Acetoacetyl-[acp]. Acetyl-[acyl-carrier protein] + Malonyl-[acyl-carrier protein] <=> Acetoacetyl-[acp] + CO2 + Acyl-carrier protein (R04355, EC 2.3.1.-). Catalysed by fatty acid synthase, bacteria type: fabD (CHAD_02785).
(2) Acetoacetyl-[acp] <=> (3R)-3-Hydroxybutanoyl-[acyl-carrier protein]. (3R)-3-Hydroxybutanoyl-[acyl-carrier protein] + NADP+ <=> Acetoacetyl-[acp] + NADPH + H+ (R04533, EC 2.3.1.-). Catalysed by fatty acid synthase, bacteria type: fabD.
(3) (3R)-3-Hydroxybutanoyl-[acyl-carrier protein] <=> But-2-enoyl-[acyl-carrier protein]. (3R)-3-Hydroxybutanoyl-[acyl-carrier protein] <=> But-2-enoyl-[acyl-carrier protein] + H2O (R04428, EC 2.3.1.-). Catalysed by fatty acid synthase, bacteria type: fabD.
(4) But-2-enoyl-[acyl-carrier protein] <=> Butyryl-[acp]. Butyryl-[acp] + NAD+ <=> But-2-enoyl-[acyl-carrier protein] + NADH + H+ (R04429, EC 2.3.1.-). Catalysed by fatty acid synthase, bacteria type: fabD.
(5) Butyryl-[acp] + Malonyl-[acyl-carrier protein] <=> 3-Oxohexanoyl-[acp]. Butyryl-[acp] + Malonyl-[acyl-carrier protein] <=> 3-Oxohexanoyl-[acp] + CO2 + Acyl-carrier protein (R04952, EC 2.3.1.-). Catalysed by fatty acid synthase, bacteria type: fabD.
(6) 3-Oxohexanoyl-[acp] <=> (3R)-3-Hydroxyhexanoyl-[acyl-carrier protein]. (3R)-3-Hydroxyhexanoyl-[acyl-carrier protein] + NADP+ <=> 3-Oxohexanoyl-[acp] + NADPH + H+ (R04953, EC 2.3.1.-). Catalysed by fatty acid synthase, bacteria type: fabD.
(7) (3R)-3-Hydroxyhexanoyl-[acyl-carrier protein] <=> trans-Hex-2-enoyl-[acp]. (3R)-3-Hydroxyhexanoyl-[acyl-carrier protein] <=> trans-Hex-2-enoyl-[acp] + H2O (R04954, EC 2.3.1.-). Catalysed by fatty acid synthase, bacteria type: fabD.
(8) trans-Hex-2-enoyl-[acp] <=> Hexanoyl-[acp]. Hexanoyl-[acp] + NAD+ <=> trans-Hex-2-enoyl-[acp] + NADH + H+ (R04955, EC 2.3.1.-). Catalysed by fatty acid synthase, bacteria type: fabD.
(9) Hexanoyl-[acp] + Malonyl-[acyl-carrier protein] <=> 3-Oxooctanoyl-[acp]. Hexanoyl-[acp] + Malonyl-[acyl-carrier protein] <=> 3-Oxooctanoyl-[acp] + CO2 + Acyl-carrier protein (R04957, EC 2.3.1.-). Catalysed by fatty acid synthase, bacteria type: fabD.
(10) 3-Oxooctanoyl-[acp] <=> (3R)-3-Hydroxyoctanoyl-[acyl-carrier protein]. (3R)-3-Hydroxyoctanoyl-[acyl-carrier protein] + NADP+ <=> 3-Oxooctanoyl-[acp] + NADPH + H+ (R04536, EC 2.3.1.-). Catalysed by fatty acid synthase, bacteria type: fabD.
(11) (3R)-3-Hydroxyoctanoyl-[acyl-carrier protein] <=> trans-Oct-2-enoyl-[acp]. (3R)-3-Hydroxyoctanoyl-[acyl-carrier protein] <=> trans-Oct-2-enoyl-[acp] + H2O (R04537, EC 2.3.1.-). Catalysed by fatty acid synthase, bacteria type: fabD.
(12) trans-Oct-2-enoyl-[acp] <=> Octanoyl-[acp]. Octanoyl-[acp] + NAD+ <=> trans-Oct-2-enoyl-[acp] + NADH + H+ (R04958, EC 2.3.1.-). Catalysed by fatty acid synthase, bacteria type: fabD.
(13) Octanoyl-[acp] + Malonyl-[acyl-carrier protein] <=> 3-Oxodecanoyl-[acp]. Octanoyl-[acp] + Malonyl-[acyl-carrier protein] <=> 3-Oxodecanoyl-[acp] + CO2 + Acyl-carrier protein (R04960, EC 2.3.1.-). Catalysed by fatty acid synthase, bacteria type: fabD.
(14) 3-Oxodecanoyl-[acp] <=> (3R)-3-Hydroxydecanoyl-[acyl-carrier protein]. (3R)-3-Hydroxydecanoyl-[acyl-carrier protein] + NADP+ <=> 3-Oxodecanoyl-[acp] + NADPH (R04534, EC 2.3.1.-). Catalysed by fatty acid synthase, bacteria type: fabD.
(15) (3R)-3-Hydroxydecanoyl-[acyl-carrier protein] <=> trans-Dec-2-enoyl-[acp]. (3R)-3-Hydroxydecanoyl-[acyl-carrier protein] <=> trans-Dec-2-enoyl-[acp] + H2O (R04535, EC 2.3.1.-). Catalysed by fatty acid synthase, bacteria type: fabD.
(16) trans-Dec-2-enoyl-[acp] <=> Decanoyl-[acp]. Decanoyl-[acp] + NAD+ <=> trans-Dec-2-enoyl-[acp] + NADH + H+ (R04961, EC 2.3.1.-). Catalysed by fatty acid synthase, bacteria type: fabD.
(17) Decanoyl-[acp] + Malonyl-[acyl-carrier protein] <=> 3-Oxododecanoyl-[acp]. Decanoyl-[acp] + Malonyl-[acyl-carrier protein] <=> 3-Oxododecanoyl-[acp] + CO2 + Acyl-carrier protein (R04963, EC 2.3.1.-). Catalysed by fatty acid synthase, bacteria type: fabD.
(18) 3-Oxododecanoyl-[acp] <=> (3R)-3-Hydroxydodecanoyl-[acyl-carrier protein]. (3R)-3-Hydroxydodecanoyl-[acyl-carrier protein] + NADP+ <=> 3-Oxododecanoyl-[acp] + NADPH + H+ (R04964, EC 2.3.1.-). Catalysed by fatty acid synthase, bacteria type: fabD.
(19) (3R)-3-Hydroxydodecanoyl-[acyl-carrier protein] <=> trans-Dodec-2-enoyl-[acp]. (3R)-3-Hydroxydodecanoyl-[acyl-carrier protein] <=> trans-Dodec-2-enoyl-[acp] + H2O (R04965, EC 2.3.1.-). Catalysed by fatty acid synthase, bacteria type: fabD.
(20) trans-Dodec-2-enoyl-[acp] <=> Dodecanoyl-[acyl-carrier protein]. Dodecanoyl-[acyl-carrier protein] + NAD+ <=> trans-Dodec-2-enoyl-[acp] + NADH + H+ (R04724, EC 2.3.1.-). Catalysed by fatty acid synthase, bacteria type: fabD.
(21) Dodecanoyl-[acyl-carrier protein] + Malonyl-[acyl-carrier protein] <=> 3-Oxotetradecanoyl-[acp]. Dodecanoyl-[acyl-carrier protein] + Malonyl-[acyl-carrier protein] <=> 3-Oxotetradecanoyl-[acp] + CO2 + Acyl-carrier protein (R04726, EC 2.3.1.-). Catalysed by fatty acid synthase, bacteria type: fabD.
(22) 3-Oxotetradecanoyl-[acp] <=> (3R)-3-Hydroxytetradecanoyl-[acyl-carrier protein]. (3R)-3-Hydroxytetradecanoyl-[acyl-carrier protein] + NADP+ <=> 3-Oxotetradecanoyl-[acp] + NADPH + H+ (R04566, EC 2.3.1.-). Catalysed by fatty acid synthase, bacteria type: fabD.
(23) (3R)-3-Hydroxytetradecanoyl-[acyl-carrier protein] <=> trans-Tetradec-2-enoyl-[acp]. (3R)-3-Hydroxytetradecanoyl-[acyl-carrier protein] <=> trans-Tetradec-2-enoyl-[acp] + H2O (R04568, EC 2.3.1.-). Catalysed by fatty acid synthase, bacteria type: fabD.
(24) trans-Tetradec-2-enoyl-[acp] <=> Tetradecanoyl-[acp]. Tetradecanoyl-[acp] + NAD+ <=> trans-Tetradec-2-enoyl-[acp] + NADH + H+ (R04966, EC 2.3.1.-). Catalysed by fatty acid synthase, bacteria type: fabD.
(25) Tetradecanoyl-[acp] + Malonyl-[acyl-carrier protein] <=> 3-Oxohexadecanoyl-[acp]. Tetradecanoyl-[acp] + Malonyl-[acyl-carrier protein] <=> 3-Oxohexadecanoyl-[acp] + CO2 + Acyl-carrier protein (R04968, EC 2.3.1.-). Catalysed by fatty acid synthase, bacteria type: fabD.
(26) 3-Oxohexadecanoyl-[acp] <=> (3R)-3-Hydroxypalmitoyl-[acyl-carrier protein]. (3R)-3-Hydroxypalmitoyl-[acyl-carrier protein] + NADP+ <=> 3-Oxohexadecanoyl-[acp] + NADPH + H+ (R04543, EC 2.3.1.-). Catalysed by fatty acid synthase, bacteria type: fabD.
(27) (3R)-3-Hydroxypalmitoyl-[acyl-carrier protein] <=> trans-Hexadec-2-enoyl-[acp]. (3R)-3-Hydroxypalmitoyl-[acyl-carrier protein] <=> trans-Hexadec-2-enoyl-[acp] + H2O (R04544, EC 2.3.1.-). Catalysed by fatty acid synthase, bacteria type: fabD.
(28) trans-Hexadec-2-enoyl-[acp] <=> Hexadecanoyl-[acp]. Hexadecanoyl-[acp] + NAD+ <=> trans-Hexadec-2-enoyl-[acp] + NADH + H+ (R04969, EC 2.3.1.-). Catalysed by fatty acid synthase, bacteria type: fabD.

Citrate cycle (TCA cycle, Krebs cycle) (module M00009, complete in this genome)
(1) Acetyl-CoA + Oxaloacetate <=> Citrate. Citrate + CoA <=> Acetyl-CoA + H2O + Oxaloacetate (R00351, EC 2.3.3.1, 2.3.3.5). Catalysed by citrate synthase: gltA1 (CHAD_03535); 2-methylcitrate synthase: prpC2 (CHAD_02410).
(2) Citrate <=> Isocitrate. Citrate <=> cis-Aconitate + H2O (R01325, EC 4.2.1.3). Catalysed by aconitate hydratase A / 2-methylisocitrate dehydratase: acn (CHAD_06405). Then: Isocitrate <=> cis-Aconitate + H2O (R01900, EC 4.2.1.3). Catalysed by aconitate hydratase A / 2-methylisocitrate dehydratase: acn. Alternatively: Citrate <=> Isocitrate (R01324, EC 4.2.1.3). Catalysed by aconitate hydratase A / 2-methylisocitrate dehydratase: acn.
(3) Isocitrate <=> 2-Oxoglutarate. Isocitrate + NADP+ <=> Oxalosuccinate + NADPH + H+ (R01899, EC 1.1.1.42). Catalysed by isocitrate dehydrogenase: icd (CHAD_02300). Then: Oxalosuccinate <=> 2-Oxoglutarate + CO2 (R00268, EC 1.1.1.42). Catalysed by isocitrate dehydrogenase: icd. Alternatively: Isocitrate + NADP+ <=> 2-Oxoglutarate + CO2 + NADPH + H+ (R00267, EC 1.1.1.42). Catalysed by isocitrate dehydrogenase: icd.
(4) 2-Oxoglutarate + Enzyme N6-(lipoyl)lysine => [Dihydrolipoyllysine-residue succinyltransferase] S-succinyldihydrolipoyllysine. 2-Oxoglutarate + Thiamin diphosphate <=> 3-Carboxy-1-hydroxypropyl-ThPP + CO2 (R00621, EC 1.2.4.2). Catalysed by multifunctional 2-oxoglutarate metabolism enzyme: odhA (CHAD_04865). Then: 3-Carboxy-1-hydroxypropyl-ThPP + Enzyme N6-(lipoyl)lysine <=> [Dihydrolipoyllysine-residue succinyltransferase] S-succinyldihydrolipoyllysine + Thiamin diphosphate (R03316, EC 1.2.4.2). Catalysed by multifunctional 2-oxoglutarate metabolism enzyme: odhA. Alternatively: 2-Oxoglutarate + Enzyme N6-(lipoyl)lysine <=> [Dihydrolipoyllysine-residue succinyltransferase] S-succinyldihydrolipoyllysine + CO2 (R01700, EC 1.2.4.2). Catalysed by multifunctional 2-oxoglutarate metabolism enzyme: odhA.
(5) [Dihydrolipoyllysine-residue succinyltransferase] S-succinyldihydrolipoyllysine => Succinyl-CoA + Enzyme N6-(dihydrolipoyl)lysine. Succinyl-CoA + Enzyme N6-(dihydrolipoyl)lysine <=> CoA + [Dihydrolipoyllysine-residue succinyltransferase] S-succinyldihydrolipoyllysine (R02570, EC 2.3.1.61). Catalysed by multifunctional 2-oxoglutarate metabolism enzyme: odhA.
(6) Enzyme N6-(dihydrolipoyl)lysine <=> Enzyme N6-(lipoyl)lysine. Enzyme N6-(dihydrolipoyl)lysine + NAD+ <=> Enzyme N6-(lipoyl)lysine + NADH + H+ (R07618, EC 1.8.1.4). Catalysed by dihydrolipoyl dehydrogenase: lpd (CHAD_01095).
(7) Succinyl-CoA <=> Succinate. Succinyl-CoA + Acetate <=> Acetyl-CoA + Succinate (R10343, EC 2.8.3.18). Catalysed by succinyl-CoA:acetate CoA-transferase: cat1 (CHAD_10210).
(8) Succinate <=> Fumarate. Quinone + Succinate <=> Hydroquinone + Fumarate (R02164, EC 1.3.5.1). Catalysed by succinate dehydrogenase flavoprotein subunit: frdA (CHAD_01105); succinate dehydrogenase iron-sulfur subunit: frdB (CHAD_01110); succinate dehydrogenase cytochrome b subunit: CHAD_01100.
(9) Fumarate <=> (S)-Malate. (S)-Malate <=> Fumarate + H2O (R01082, EC 4.2.1.2). Catalysed by fumarate hydratase, class II: fumC (CHAD_04340).
(10) (S)-Malate <=> Oxaloacetate. (S)-Malate + NAD+ <=> Oxaloacetate + NADH + H+ (R00342, EC 1.1.1.37). Catalysed by malate dehydrogenase: mdh (CHAD_09525). Alternatively: (S)-Malate + Quinone <=> Oxaloacetate + Hydroquinone (R00361, EC 1.1.5.4). Catalysed by malate dehydrogenase (quinone): mqo (CHAD_07550).

Tetrahydrofolate biosynthesis, GTP => THF (module M00126, complete in this genome)
(1) GTP <=> Formamidopyrimidine nucleoside triphosphate. GTP + H2O <=> Formamidopyrimidine nucleoside triphosphate (R00428, EC 3.5.4.16). Catalysed by GTP cyclohydrolase IA: folE (CHAD_10570).
(2) Formamidopyrimidine nucleoside triphosphate <=> 2,5-Diaminopyrimidine nucleoside triphosphate. Formamidopyrimidine nucleoside triphosphate + H2O <=> 2,5-Diaminopyrimidine nucleoside triphosphate + Formate (R05046, EC 3.5.4.16). Catalysed by GTP cyclohydrolase IA: folE.
(3) 2,5-Diaminopyrimidine nucleoside triphosphate <=> 2,5-Diamino-6-(5'-triphosphoryl-3',4'-trihydroxy-2'-oxopentyl)-amino-4-oxopyrimidine (R05048, EC 3.5.4.16). Catalysed by GTP cyclohydrolase IA: folE.
(4) 2,5-Diamino-6-(5'-triphosphoryl-3',4'-trihydroxy-2'-oxopentyl)-amino-4-oxopyrimidine <=> 7,8-Dihydroneopterin 3'-triphosphate. 7,8-Dihydroneopterin 3'-triphosphate + H2O <=> 2,5-Diamino-6-(5'-triphosphoryl-3',4'-trihydroxy-2'-oxopentyl)-amino-4-oxopyrimidine (R04639, EC 3.5.4.16). Catalysed by GTP cyclohydrolase IA: folE.
(5) 7,8-Dihydroneopterin 3'-triphosphate <=> Dihydroneopterin phosphate. Reaction R04638. No gene is listed for this step.
(6) Dihydroneopterin phosphate <=> 7,8-Dihydroneopterin. Reaction R04621. No gene is listed for this step.
- Alternative to steps 5-6: 7,8-Dihydroneopterin 3'-triphosphate <=> 7,8-Dihydroneopterin. 7,8-Dihydroneopterin 3'-triphosphate + 3 H2O <=> 7,8-Dihydroneopterin + 3 Orthophosphate (R04620, EC 3.1.3.1). Catalysed by alkaline phosphatase D: pld (CHAD_05595).
(7) 7,8-Dihydroneopterin <=> 6-(Hydroxymethyl)-7,8-dihydropterin. 7,8-Dihydroneopterin <=> Glycolaldehyde + 6-(Hydroxymethyl)-7,8-dihydropterin (R03504, EC 4.1.2.25). Catalysed by 7,8-dihydroneopterin aldolase/epimerase/oxygenase: folB (CHAD_10560).
(8) 6-(Hydroxymethyl)-7,8-dihydropterin <=> 6-Hydroxymethyl-7,8-dihydropterin diphosphate. ATP + 6-(Hydroxymethyl)-7,8-dihydropterin <=> AMP + 6-Hydroxymethyl-7,8-dihydropterin diphosphate (R03503, EC 2.7.6.3). Catalysed by 2-amino-4-hydroxy-6-hydroxymethyldihydropteridine diphosphokinase: folK (CHAD_10555).
(9) From the product of step 7: 6-(Hydroxymethyl)-7,8-dihydropterin <=> Dihydropteroate. 6-(Hydroxymethyl)-7,8-dihydropterin + 4-Aminobenzoate <=> Dihydropteroate + H2O (R03066, EC 2.5.1.15). Catalysed by dihydropteroate synthase: folP3 (CHAD_10565); dihydropteroate synthase type 1: folP1 (CHAD_02625).
(10) From the product of step 8: 6-Hydroxymethyl-7,8-dihydropterin diphosphate <=> Dihydropteroate. 6-Hydroxymethyl-7,8-dihydropterin diphosphate + 4-Aminobenzoate <=> Diphosphate + Dihydropteroate (R03067, EC 2.5.1.15). Catalysed by dihydropteroate synthase: folP3; dihydropteroate synthase type 1: folP1.
(11) Dihydropteroate <=> Dihydrofolate. ATP + Dihydropteroate + L-Glutamate <=> ADP + Orthophosphate + Dihydrofolate (R02237, EC 6.3.2.12, 6.3.2.17). Catalysed by dihydrofolate synthase / folylpolyglutamate synthase: fgs (CHAD_09515).
(12) Dihydrofolate <=> Tetrahydrofolate. Tetrahydrofolate + NAD+ <=> Dihydrofolate + NADH + H+ (R00936, EC 1.5.1.3). Catalysed by dihydrofolate reductase: folA (CHAD_03635). Alternatively: Tetrahydrofolate + NADP+ <=> Dihydrofolate + NADPH + H+ (R00939, EC 1.5.1.3). Catalysed by dihydrofolate reductase: folA.

De novo purine biosynthesis, PRPP + glutamine => IMP (module M00048, complete in this genome)
(1) 5-Phospho-alpha-D-ribose 1-diphosphate + L-Glutamine <=> 5-Phosphoribosylamine. 5-Phosphoribosylamine + Diphosphate + L-Glutamate <=> L-Glutamine + 5-Phospho-alpha-D-ribose 1-diphosphate + H2O (R01072, EC 2.4.2.14). Catalysed by amidophosphoribosyltransferase: purF (CHAD_10280).
(2) 5-Phosphoribosylamine <=> 5'-Phosphoribosylglycinamide. ATP + 5-Phosphoribosylamine + Glycine <=> ADP + Orthophosphate + 5'-Phosphoribosylglycinamide (R04144, EC 6.3.4.13). Catalysed by phosphoribosylamine---glycine ligase: purD (CHAD_10360).
(3) 5'-Phosphoribosylglycinamide <=> 5'-Phosphoribosyl-N-formylglycinamide. 10-Formyltetrahydrofolate + 5'-Phosphoribosylglycinamide <=> Tetrahydrofolate + 5'-Phosphoribosyl-N-formylglycinamide (R04325, EC 2.1.2.2). Catalysed by phosphoribosylglycinamide formyltransferase 1: purN (CHAD_03705). Alternatively: Formate + ATP + 5'-Phosphoribosylglycinamide <=> ADP + Orthophosphate + 5'-Phosphoribosyl-N-formylglycinamide (R06974, EC 6.3.1.21). Catalysed by phosphoribosylglycinamide formyltransferase 2: purT (CHAD_10820).
(4) 5'-Phosphoribosyl-N-formylglycinamide <=> 2-(Formamido)-N1-(5'-phosphoribosyl)acetamidine. ATP + 5'-Phosphoribosyl-N-formylglycinamide + L-Glutamine + H2O <=> ADP + Orthophosphate + 2-(Formamido)-N1-(5'-phosphoribosyl)acetamidine + L-Glutamate (R04463, EC 6.3.5.3). Catalysed by phosphoribosylformylglycinamidine synthase subunit PurS: CHAD_10325; phosphoribosylformylglycinamidine synthase subunit PurQ / glutaminase: purQ (CHAD_10320); phosphoribosylformylglycinamidine synthase subunit PurL: purL (CHAD_10315).
(5) 2-(Formamido)-N1-(5'-phosphoribosyl)acetamidine <=> Aminoimidazole ribotide. ATP + 2-(Formamido)-N1-(5'-phosphoribosyl)acetamidine <=> ADP + Orthophosphate + Aminoimidazole ribotide (R04208, EC 6.3.3.1). Catalysed by phosphoribosylformylglycinamidine cyclo-ligase: purM (CHAD_10275).
(6) Aminoimidazole ribotide <=> 5-Carboxyamino-1-(5-phospho-D-ribosyl)imidazole. ATP + Aminoimidazole ribotide + HCO3- <=> ADP + Orthophosphate + 5-Carboxyamino-1-(5-phospho-D-ribosyl)imidazole (R07404, EC 6.3.4.18). Catalysed by 5-(carboxyamino)imidazole ribonucleotide synthase: purK (CHAD_02820).
(7) 5-Carboxyamino-1-(5-phospho-D-ribosyl)imidazole <=> 1-(5-Phospho-D-ribosyl)-5-amino-4-imidazolecarboxylate (R07405, EC 5.4.99.18). Catalysed by 5-(carboxyamino)imidazole ribonucleotide mutase: purE (CHAD_02825).
(8) 1-(5-Phospho-D-ribosyl)-5-amino-4-imidazolecarboxylate <=> 1-(5'-Phosphoribosyl)-5-amino-4-(N-succinocarboxamide)-imidazole. ATP + 1-(5-Phospho-D-ribosyl)-5-amino-4-imidazolecarboxylate + L-Aspartate <=> ADP + Orthophosphate + 1-(5'-Phosphoribosyl)-5-amino-4-(N-succinocarboxamide)-imidazole (R04591, EC 6.3.2.6). Catalysed by phosphoribosylaminoimidazole-succinocarboxamide synthase: purC (CHAD_10345).
(9) 1-(5'-Phosphoribosyl)-5-amino-4-(N-succinocarboxamide)-imidazole <=> 1-(5'-Phosphoribosyl)-5-amino-4-imidazolecarboxamide. 1-(5'-Phosphoribosyl)-5-amino-4-(N-succinocarboxamide)-imidazole <=> Fumarate + 1-(5'-Phosphoribosyl)-5-amino-4-imidazolecarboxamide (R04559, EC 4.3.2.2). Catalysed by adenylosuccinate lyase: purB (CHAD_10355).
(10) 1-(5'-Phosphoribosyl)-5-amino-4-imidazolecarboxamide <=> 1-(5'-Phosphoribosyl)-5-formamido-4-imidazolecarboxamide. 10-Formyltetrahydrofolate + 1-(5'-Phosphoribosyl)-5-amino-4-imidazolecarboxamide <=> Tetrahydrofolate + 1-(5'-Phosphoribosyl)-5-formamido-4-imidazolecarboxamide (R04560, EC 2.1.2.3). Catalysed by phosphoribosylaminoimidazolecarboxamide formyltransferase / IMP cyclohydrolase: purH (CHAD_03710).
(11) 1-(5'-Phosphoribosyl)-5-formamido-4-imidazolecarboxamide <=> IMP. IMP + H2O <=> 1-(5'-Phosphoribosyl)-5-formamido-4-imidazolecarboxamide (R01127, EC 3.5.4.10). Catalysed by phosphoribosylaminoimidazolecarboxamide formyltransferase / IMP cyclohydrolase: purH.

Pentose phosphate pathway (Pentose phosphate cycle) (module M00004, complete in this genome)
(1) beta-D-Glucose 6-phosphate <=> D-Glucono-1,5-lactone 6-phosphate. beta-D-Glucose 6-phosphate + NADP+ <=> D-Glucono-1,5-lactone 6-phosphate + NADPH + H+ (R02736, EC 1.1.1.363, 1.1.1.49). Catalysed by glucose-6-phosphate 1-dehydrogenase: zwf (CHAD_06520). Alternatively: beta-D-Glucose 6-phosphate + NAD+ <=> D-Glucono-1,5-lactone 6-phosphate + NADH + H+ (R10907, EC 1.1.1.363). Catalysed by glucose-6-phosphate 1-dehydrogenase: zwf.
(2) D-Glucono-1,5-lactone 6-phosphate <=> 6-Phospho-D-gluconate. D-Glucono-1,5-lactone 6-phosphate + H2O <=> 6-Phospho-D-gluconate (R02035, EC 3.1.1.31). Catalysed by 6-phosphogluconolactonase: pgl (CHAD_06530).
(3) 6-Phospho-D-gluconate <=> D-Ribulose 5-phosphate. 6-Phospho-D-gluconate + NADP+ <=> D-Ribulose 5-phosphate + CO2 + NADPH + H+ (R01528, EC 1.1.1.44). Catalysed by 6-phosphogluconate dehydrogenase: gndA (CHAD_06120). Alternatively: 6-Phospho-D-gluconate + NAD+ <=> D-Ribulose 5-phosphate + CO2 + NADH + H+ (R10221, EC 1.1.1.343). Catalysed by 6-phosphogluconate dehydrogenase: gndA.
(4) D-Ribulose 5-phosphate <=> D-Xylulose 5-phosphate (R01529, EC 5.1.3.1). Catalysed by ribulose-phosphate 3-epimerase: rpe (CHAD_06585).
(5) From the product of step 3: D-Ribulose 5-phosphate <=> D-Ribose 5-phosphate. D-Ribose 5-phosphate <=> D-Ribulose 5-phosphate (R01056, EC 5.3.1.6). Catalysed by ribose 5-phosphate isomerase B: rpiB1 (CHAD_09630), rpiB2 (CHAD_12360).
(6) D-Ribose 5-phosphate + D-Xylulose 5-phosphate <=> Sedoheptulose 7-phosphate + D-Glyceraldehyde 3-phosphate. Sedoheptulose 7-phosphate + D-Glyceraldehyde 3-phosphate <=> D-Ribose 5-phosphate + D-Xylulose 5-phosphate (R01641, EC 2.2.1.1). Catalysed by transketolase: tkt (CHAD_06510).
(7) Sedoheptulose 7-phosphate + D-Glyceraldehyde 3-phosphate <=> D-Erythrose 4-phosphate + D-Fructose 6-phosphate (R08575, EC 2.2.1.2). Catalysed by transaldolase: tal (CHAD_06515).
(8) D-Erythrose 4-phosphate + D-Xylulose 5-phosphate <=> D-Fructose 6-phosphate + D-Glyceraldehyde 3-phosphate. D-Fructose 6-phosphate + D-Glyceraldehyde 3-phosphate <=> D-Erythrose 4-phosphate + D-Xylulose 5-phosphate (R01067, EC 2.2.1.1). Catalysed by transketolase: tkt.
(9) D-Fructose 6-phosphate <=> alpha-D-Glucose 6-phosphate. alpha-D-Glucose 6-phosphate <=> D-Fructose 6-phosphate (R13199, EC 5.3.1.9). Catalysed by glucose-6-phosphate isomerase: pgi (CHAD_03675).
(10) alpha-D-Glucose 6-phosphate <=> beta-D-Glucose 6-phosphate (R02739, EC 5.1.3.15, 5.3.1.9). Catalysed by glucose-6-phosphate 1-epimerase: yeaD (CHAD_09365); glucose-6-phosphate isomerase: pgi.

Valine/isoleucine biosynthesis, pyruvate => valine / 2-oxobutanoate => isoleucine (module M00019, complete in this genome)
(1) Pyruvate <=> (S)-2-Acetolactate. (S)-2-Acetolactate + CO2 <=> 2 Pyruvate (R00226, EC 2.2.1.6). Catalysed by acetolactate synthase I/II/III large subunit: ilvB (CHAD_05480); acetolactate synthase I/III small subunit: ilvH (CHAD_05485).
(2) (S)-2-Acetolactate <=> 3-Hydroxy-3-methyl-2-oxobutanoic acid (R05071, EC 1.1.1.86). Catalysed by ketol-acid reductoisomerase: ilvC (CHAD_05490).
(3) 3-Hydroxy-3-methyl-2-oxobutanoic acid => (R)-2,3-Dihydroxy-3-methylbutanoate. (R)-2,3-Dihydroxy-3-methylbutanoate + NADP+ <=> 3-Hydroxy-3-methyl-2-oxobutanoic acid + NADPH + H+ (R04440, EC 1.1.1.86). Catalysed by ketol-acid reductoisomerase: ilvC.
- Alternative to steps 2-3: (S)-2-Acetolactate => (R)-2,3-Dihydroxy-3-methylbutanoate. (R)-2,3-Dihydroxy-3-methylbutanoate + NADP+ <=> (S)-2-Acetolactate + NADPH + H+ (R04439, EC 1.1.1.86). Catalysed by ketol-acid reductoisomerase: ilvC.
(4) (R)-2,3-Dihydroxy-3-methylbutanoate <=> 3-Methyl-2-oxobutanoic acid. (R)-2,3-Dihydroxy-3-methylbutanoate <=> 3-Methyl-2-oxobutanoic acid + H2O (R04441, EC 4.2.1.9). Catalysed by dihydroxy-acid dehydratase: ilvD (CHAD_05440).
(5) 3-Methyl-2-oxobutanoic acid <=> L-Valine. L-Valine + 2-Oxoglutarate <=> 3-Methyl-2-oxobutanoic acid + L-Glutamate (R01214, EC 2.6.1.42). Catalysed by branched-chain amino acid aminotransferase: ilvE (CHAD_08375).
(6) New starting compound: 2-Oxobutanoate <=> (S)-2-Aceto-2-hydroxybutanoate. Pyruvate + 2-Oxobutanoate <=> (S)-2-Aceto-2-hydroxybutanoate + CO2 (R08648, EC 2.2.1.6). Catalysed by acetolactate synthase I/II/III large subunit: ilvB; acetolactate synthase I/III small subunit: ilvH.
(7) (S)-2-Aceto-2-hydroxybutanoate <=> (R)-3-Hydroxy-3-methyl-2-oxopentanoate (R05069, EC 1.1.1.86). Catalysed by ketol-acid reductoisomerase: ilvC.
(8) (R)-3-Hydroxy-3-methyl-2-oxopentanoate => (R)-2,3-Dihydroxy-3-methylpentanoate. (R)-2,3-Dihydroxy-3-methylpentanoate + NADP+ <=> (R)-3-Hydroxy-3-methyl-2-oxopentanoate + NADPH + H+ (R05068, EC 1.1.1.86). Catalysed by ketol-acid reductoisomerase: ilvC.
(9) (R)-2,3-Dihydroxy-3-methylpentanoate <=> (S)-3-Methyl-2-oxopentanoic acid. (R)-2,3-Dihydroxy-3-methylpentanoate <=> (S)-3-Methyl-2-oxopentanoic acid + H2O (R05070, EC 4.2.1.9). Catalysed by dihydroxy-acid dehydratase: ilvD.
(10) (S)-3-Methyl-2-oxopentanoic acid <=> L-Isoleucine. L-Isoleucine + 2-Oxoglutarate <=> (S)-3-Methyl-2-oxopentanoic acid + L-Glutamate (R02199, EC 2.6.1.42). Catalysed by branched-chain amino acid aminotransferase: ilvE.

Glycolysis (Embden-Meyerhof pathway), glucose => pyruvate (module M00001, complete in this genome)
(1) alpha-D-Glucose <=> alpha-D-Glucose 6-phosphate. ATP + alpha-D-Glucose <=> ADP + alpha-D-Glucose 6-phosphate (R01786, EC 2.7.1.2). Catalysed by glucokinase: glkA (CHAD_08295). Alternatively: Polyphosphate + alpha-D-Glucose <=> Polyphosphate + alpha-D-Glucose 6-phosphate (R02189, EC 2.7.1.63). Catalysed by polyphosphate glucokinase: ppgK (CHAD_07055).
(2) alpha-D-Glucose 6-phosphate <=> D-Fructose 6-phosphate. Reaction R13199 (pgi), as in step 9 of module M00004.
(3) D-Fructose 6-phosphate <=> D-Fructose 1,6-bisphosphate. ATP + D-Fructose 6-phosphate <=> ADP + D-Fructose 1,6-bisphosphate (R00756, EC 2.7.1.11). Catalysed by ATP-dependent phosphofructokinase / diphosphate-dependent phosphofructokinase: pfkA (CHAD_05400).
(4) D-Fructose 1,6-bisphosphate <=> Glycerone phosphate + D-Glyceraldehyde 3-phosphate (R01068, EC 4.1.2.13). Catalysed by fructose-bisphosphate aldolase, class II: fba (CHAD_10845).
(5) Glycerone phosphate <=> D-Glyceraldehyde 3-phosphate. D-Glyceraldehyde 3-phosphate <=> Glycerone phosphate (R01015, EC 5.3.1.1). Catalysed by triosephosphate isomerase (TIM): tpiA (CHAD_06540).
(6) D-Glyceraldehyde 3-phosphate <=> 3-Phospho-D-glyceroyl phosphate. D-Glyceraldehyde 3-phosphate + Orthophosphate + NAD+ <=> 3-Phospho-D-glyceroyl phosphate + NADH + H+ (R01061, EC 1.2.1.12). Catalysed by glyceraldehyde 3-phosphate dehydrogenase (phosphorylating): gap1 (CHAD_04030), gap2 (CHAD_06550).
(7) 3-Phospho-D-glyceroyl phosphate <=> 3-Phospho-D-glycerate. ATP + 3-Phospho-D-glycerate <=> ADP + 3-Phospho-D-glyceroyl phosphate (R01512, EC 2.7.2.3). Catalysed by phosphoglycerate kinase: pgk (CHAD_06545).
(8) 3-Phospho-D-glycerate <=> 2-Phospho-D-glycerate. 2-Phospho-D-glycerate <=> 3-Phospho-D-glycerate (R01518, EC 5.4.2.11). Catalysed by 2,3-bisphosphoglycerate-dependent phosphoglycerate mutase: gpmA (CHAD_01185).
(9) 2-Phospho-D-glycerate <=> Phosphoenolpyruvate. 2-Phospho-D-glycerate <=> Phosphoenolpyruvate + H2O (R00658, EC 4.2.1.11). Catalysed by enolase 1/2/3: eno (CHAD_09045).
(10) Phosphoenolpyruvate <=> Pyruvate. ATP + Pyruvate <=> ADP + Phosphoenolpyruvate (R00200, EC 2.7.1.40). Catalysed by pyruvate kinase: pyk (CHAD_07865).

Histidine biosynthesis, PRPP => histidine (module M00026, complete in this genome)
(1) 5-Phospho-alpha-D-ribose 1-diphosphate <=> 1-(5-Phospho-D-ribosyl)-ATP. 1-(5-Phospho-D-ribosyl)-ATP + Diphosphate <=> ATP + 5-Phospho-alpha-D-ribose 1-diphosphate (R01071, EC 2.4.2.17). Catalysed by ATP phosphoribosyltransferase: hisG (CHAD_06300).
(2) 1-(5-Phospho-D-ribosyl)-ATP <=> Phosphoribosyl-AMP. 1-(5-Phospho-D-ribosyl)-ATP + H2O <=> Phosphoribosyl-AMP + Diphosphate (R04035, EC 3.6.1.31). Catalysed by phosphoribosyl-ATP pyrophosphohydrolase: hisE (CHAD_06305).
(3) Phosphoribosyl-AMP <=> 5-(5-Phospho-D-ribosylaminoformimino)-1-(5-phosphoribosyl)-imidazole-4-carboxamide. Phosphoribosyl-AMP + H2O <=> 5-(5-Phospho-D-ribosylaminoformimino)-1-(5-phosphoribosyl)-imidazole-4-carboxamide (R04037, EC 3.5.4.19). Catalysed by phosphoribosyl-AMP cyclohydrolase: CHAD_07885.
(4) 5-(5-Phospho-D-ribosylaminoformimino)-1-(5-phosphoribosyl)-imidazole-4-carboxamide <=> N-(5'-Phospho-D-1'-ribulosylformimino)-5-amino-1-(5''-phospho-D-ribosyl)-4-imidazolecarboxamide (R04640, EC 5.3.1.16). Catalysed by phosphoribosyl isomerase A: hisA (CHAD_07900).
(5) N-(5'-Phospho-D-1'-ribulosylformimino)-5-amino-1-(5''-phospho-D-ribosyl)-4-imidazolecarboxamide <=> D-erythro-1-(Imidazol-4-yl)glycerol 3-phosphate. N-(5'-Phospho-D-1'-ribulosylformimino)-5-amino-1-(5''-phospho-D-ribosyl)-4-imidazolecarboxamide + L-Glutamine <=> D-erythro-1-(Imidazol-4-yl)glycerol 3-phosphate + 1-(5'-Phosphoribosyl)-5-amino-4-imidazolecarboxamide + L-Glutamate (R04558, EC 4.3.2.10). Catalysed by imidazole glycerol-phosphate synthase subunit HisF: hisF (CHAD_07890); imidazole glycerol-phosphate synthase subunit HisH: hisH (CHAD_07905).
(6) D-erythro-1-(Imidazol-4-yl)glycerol 3-phosphate <=> 3-(Imidazol-4-yl)-2-oxopropyl phosphate. D-erythro-1-(Imidazol-4-yl)glycerol 3-phosphate <=> 3-(Imidazol-4-yl)-2-oxopropyl phosphate + H2O (R03457, EC 4.2.1.19). Catalysed by imidazoleglycerol-phosphate dehydratase: hisB (CHAD_07920).
(7) 3-(Imidazol-4-yl)-2-oxopropyl phosphate <=> L-Histidinol phosphate. L-Histidinol phosphate + 2-Oxoglutarate <=> 3-(Imidazol-4-yl)-2-oxopropyl phosphate + L-Glutamate (R03243, EC 2.6.1.9). Catalysed by histidinol-phosphate aminotransferase: pat (CHAD_04165), hisC (CHAD_07925).
(8) L-Histidinol phosphate <=> L-Histidinol. L-Histidinol phosphate + H2O <=> L-Histidinol + Orthophosphate (R03013, EC 3.1.3.15). Catalysed by histidinol-phosphatase: hisN (CHAD_03310).
(9) L-Histidinol <=> L-Histidinal. L-Histidinol + NAD+ <=> L-Histidinal + NADH + H+ (R03012, EC 1.1.1.23). Catalysed by histidinol dehydrogenase: hisD (CHAD_07930).
(10) L-Histidinal <=> L-Histidine. L-Histidinal + H2O + NAD+ <=> L-Histidine + NADH + H+ (R01163, EC 1.1.1.23). Catalysed by histidinol dehydrogenase: hisD.

Lysine biosynthesis, succinyl-DAP pathway, aspartate => lysine (module M00016, complete in this genome)
(1) L-Aspartate <=> 4-Phospho-L-aspartate. ATP + L-Aspartate <=> ADP + 4-Phospho-L-aspartate (R00480, EC 2.7.2.4). Catalysed by aspartate kinase: lysC (CHAD_00690).
(2) 4-Phospho-L-aspartate <=> L-Aspartate 4-semialdehyde. L-Aspartate 4-semialdehyde + Orthophosphate + NADP+ <=> 4-Phospho-L-aspartate + NADPH + H+ (R02291, EC 1.2.1.11). Catalysed by aspartate-semialdehyde dehydrogenase: asd (CHAD_00695).
(3) L-Aspartate 4-semialdehyde <=> (2S,4S)-4-Hydroxy-2,3,4,5-tetrahydrodipicolinate. L-Aspartate 4-semialdehyde + Pyruvate <=> (2S,4S)-4-Hydroxy-2,3,4,5-tetrahydrodipicolinate + H2O (R10147, EC 4.3.3.7). Catalysed by 4-hydroxy-tetrahydrodipicolinate synthase: dapA1 (CHAD_07365).
(4) (2S,4S)-4-Hydroxy-2,3,4,5-tetrahydrodipicolinate <=> 2,3,4,5-Tetrahydrodipicolinate. 2,3,4,5-Tetrahydrodipicolinate + NAD+ + H2O <=> (2S,4S)-4-Hydroxy-2,3,4,5-tetrahydrodipicolinate + NADH + H+ (R04198, EC 1.17.1.8). Catalysed by 4-hydroxy-tetrahydrodipicolinate reductase: dapB (CHAD_07375). Alternatively: 2,3,4,5-Tetrahydrodipicolinate + NADP+ + H2O <=> (2S,4S)-4-Hydroxy-2,3,4,5-tetrahydrodipicolinate + NADPH + H+ (R04199, EC 1.17.1.8). Catalysed by 4-hydroxy-tetrahydrodipicolinate reductase: dapB.
(5) 2,3,4,5-Tetrahydrodipicolinate <=> N-Succinyl-2-L-amino-6-oxoheptanedioate. Succinyl-CoA + 2,3,4,5-Tetrahydrodipicolinate + H2O <=> CoA + N-Succinyl-2-L-amino-6-oxoheptanedioate (R04365, EC 2.3.1.117). Catalysed by 2,3,4,5-tetrahydropyridine-2,6-dicarboxylate N-succinyltransferase: dapD1 (CHAD_04760), dapD2 (CHAD_04775).
(6) N-Succinyl-2-L-amino-6-oxoheptanedioate <=> N-Succinyl-LL-2,6-diaminoheptanedioate. N-Succinyl-LL-2,6-diaminoheptanedioate + 2-Oxoglutarate <=> N-Succinyl-2-L-amino-6-oxoheptanedioate + L-Glutamate (R04475, EC 2.6.1.17). Catalysed by acetylornithine/N-succinyldiaminopimelate aminotransferase: argD (CHAD_05870).
(7) N-Succinyl-LL-2,6-diaminoheptanedioate <=> LL-2,6-Diaminoheptanedioate. N-Succinyl-LL-2,6-diaminoheptanedioate + H2O <=> Succinate + LL-2,6-Diaminoheptanedioate (R02734, EC 3.5.1.18). Catalysed by succinyl-diaminopimelate desuccinylase: dapE2 (CHAD_04780).
(8) LL-2,6-Diaminoheptanedioate <=> meso-2,6-Diaminoheptanedioate (R02735, EC 5.1.1.7). Catalysed by diaminopimelate epimerase: dapF (CHAD_07220).
